Phycisphaera-mikurensis (paromita98/RECONSTRUCTION-OF-GENOME-SCALE-METABOLIC-MODEL): urea cycle
Organism: Phycisphaera mikurensis
4 reactions and 3 genes.

1. Carbon-dioxide:ammonia ligase (ADP-forming,carbamate-phosphorylating), EC 6.3.4.16, 2.7.2.5
   CO2 + H2O + NH3 + 2 ATP → 3 H+ + 2 ADP + Phosphate + Carbamoylphosphate  (cytosol)
   Genes: NC_017080_1_1314666_1311217

2. Carbamoyl-phosphate:L-ornithine carbamoyltransferase, EC 2.1.3.3
   Carbamoylphosphate + Ornithine → H+ + Phosphate + Citrulline  (cytosol)

3. L-Citrulline:L-aspartate ligase (AMP-forming), EC 6.3.4.5
   ATP + L-Aspartate + Citrulline → 2 H+ + AMP + PPi + L-Argininosuccinate  (cytosol)
   Genes: NC_017080_1_2066612_2065413

4. 2-(Nomega-L-arginino)succinate arginine-lyase (fumarate-forming), EC 4.3.2.1
   L-Argininosuccinate ⇌ Fumarate + L-Arginine  (cytosol)
   Genes: NC_017080_1_2027475_2026237

Genes: NC_017080_1_1314666_1311217, NC_017080_1_2027475_2026237, NC_017080_1_2066612_2065413